Alanine, aspartate and glutamate metabolism in Veillonella dispar
Subsystem of 39778.224 (emmamglass/Bacterial_Pathogens_GENRE_Database), a genome-scale metabolic model of Veillonella dispar. It holds 15 reactions and 17 genes.
The model file names no subsystems; reactions are grouped by the subsystem or pathway that their identifiers have in BiGG, VMH, KEGG or MetaCyc, so a group may be only a fragment of its pathway.
The model names genes by KEGG entries, such as vdn:NCTC11831_00374. These are probably homologs, not this organism's own genes.

- 2-Oxosuccinamate + H2O ⇌ Oxaloacetate + NH3 in the cytosol. 2-Oxosuccinamate amidohydrolase (EC 3.5.1.-, 3.5.1.3), encoded by vdn:NCTC11831_00374.
- 2-Oxoglutarate + L-Aspartate ⇌ L-Glutamate + Oxaloacetate in the cytosol. 2-oxoglutarate-glutamate aminotransferase (EC 2.6.1.1), encoded by vdn:NCTC11831_00056.
- NADP + 2 L-Glutamate ⇌ 2-Oxoglutarate + NADPH + L-Glutamine + H+ in the cytosol. GOGAT (EC 1.4.1.13), encoded by vdn:NCTC11831_01804 or dori:FH5T_11755 or vdn:NCTC11831_01882.
- H2O + NADP + L-Glutamate ⇌ NADPH + NH3 + 2-Oxoglutarate + H+ in the cytosol. Glutamate Dehydrogenase 2 (EC 1.4.1.3, 1.4.1.4), encoded by vdn:NCTC11831_01804 or vdn:NCTC11831_01677 or dori:FH5T_11755 or vdn:NCTC11831_01882.
- 2-Oxoglutaramate + H2O ⇌ NH3 + 2-Oxoglutarate in the cytosol. 2-Oxoglutaramate amidohydrolase (EC 3.5.1.-, 3.5.1.111, 3.5.1.3), encoded by vdn:NCTC11831_00374.
- H2O + NAD + L-Glutamate ⇌ NADH + NH3 + 2-Oxoglutarate + H+ in the cytosol. L-Glutamate:NAD+ oxidoreductase (deaminating) (EC 1.4.1.2, 1.4.1.3, 1.4.1.4), encoded by vdn:NCTC11831_01677.
- H2O + L-Glutamine → NH3 + L-Glutamate in the cytosol. GLUN (EC 3.5.1.2, 3.5.1.38, 6.3.5.4), encoded by haxi:HAALTHF_04080n or vdn:NCTC11831_01376 or vdn:NCTC11831_01375.
- L-Glutamine + D-fructose-6-phosphate ⇌ L-Glutamate + D-Glucosamine phosphate in the cytosol. Glucosamine--Fructose-6-Phosphate Aminotransferase (Isomerizing) (EC 2.6.1.16), encoded by vdn:NCTC11831_00285.
- ATP + NH3 + L-Glutamate → ADP + Phosphate + L-Glutamine + H+ in the cytosol. Glutamate-Ammonia Ligase (EC 6.3.1.2), encoded by vdn:NCTC11831_01056.
- H2O + ATP + L-Aspartate + L-Glutamine → L-Asparagine + PPi + AMP + L-Glutamate + 2 H+ in the cytosol. AS (EC 6.3.5.4), encoded by cai:Caci_5966.
- H2O + L-Asparagine → NH3 + L-Aspartate in the cytosol. ASNN (EC 3.5.1.1, 3.5.1.38), encoded by vdn:NCTC11831_00264.
- L-Aspartate ⇌ NH3 + Fumarate in the cytosol. L-Aspartate ammonia-lyase (EC 3.5.1.38, 4.3.1.1), encoded by vdn:NCTC11831_01621.
- L-Argininosuccinate ⇌ L-Arginine + Fumarate in the cytosol. 2-(Nomega-L-arginino)succinate arginine-lyase (fumarate-forming) (EC 4.3.2.1), encoded by vdn:NCTC11831_01703.
- ATP + L-Aspartate + Citrulline → L-Argininosuccinate + PPi + AMP + 2 H+ in the cytosol. ARGSS (EC 6.3.4.5), encoded by vdn:NCTC11831_01704.
- L-Alanine + Glyoxalate ⇌ Pyruvate + Glycine in the cytosol. Alanine--Glyoxylate Aminotransferase (EC 2.6.1.44), encoded by oar:OA238_c05570.

Genes: vdn:NCTC11831_01804, dori:FH5T_11755, vdn:NCTC11831_01882, vdn:NCTC11831_01677, vdn:NCTC11831_00374, vdn:NCTC11831_01621, vdn:NCTC11831_01704, haxi:HAALTHF_04080n, vdn:NCTC11831_01376, vdn:NCTC11831_01375, oar:OA238_c05570, cai:Caci_5966, vdn:NCTC11831_00056, vdn:NCTC11831_00285, vdn:NCTC11831_01056, vdn:NCTC11831_00264, vdn:NCTC11831_01703